genome-scale metabolic model for Pseudomonas aeruginosa PAO1 (medeirosfilho1/Integration-paeruginosa): Secondary transporter (part 1 of 3)
Organism: Pseudomonas aeruginosa PAO1
195 reactions and 124 genes.

1. Uracil transport via proton symport (periplam to cytoplasm, reversible), EC 2.A.40.-.-
   H+ [periplasm] + Uracil [periplasm] <-> H+ [cytosol] + Uracil [cytosol]
   Genes: (PA0166) or (PA0352) or (PA0443) or (PA0476) or (PA1419) or (PA1507) or (PA1519) or (PA2073) or (PA2938) or (uraA [PA4647]) or (PA4719) or (PA5099)
   Note: PROTEIN_ASSOCIATION: PA0166 or PA0352 or PA0443 or PA0476 or PA1419 or PA1507 or PA1519 or PA2073 or PA2938 or UraA or PA4719 or PA5099
PROTEIN_CLASS: 2.A.40.4.2|2.A.40|2.A.1.40|2.A.40.1.1|2.A.40.1.2|2.A.39
SOURCE: iMO1056|Opt208964
DGR: 0
DGR_ERROR: 2
KEGG: null
METACYC: null
BIGG: FUR4|URAt2|URAt2r|URAt6
IMO1056: URAt6
KEGG_PATHWAY: null
METACYC_PATHWAY: null
MODELSEED_PATHWAY: null
REFERENCES: null

2. Cytidine import via proton symport (periplasm to cytoplasm, irreversible)
   H+ [periplasm] + Cytidine [periplasm] -> H+ [cytosol] + Cytidine [cytosol]
   Note: PROTEIN_ASSOCIATION: null
PROTEIN_CLASS: null
SOURCE: Opt208964
DGR: 0
DGR_ERROR: 2
KEGG: null
METACYC: null
BIGG: CYTDt2|CYTDt2r|U176|U186|U193
IMO1056: null
KEGG_PATHWAY: null
METACYC_PATHWAY: null
MODELSEED_PATHWAY: null
REFERENCES: null

3. Uridine import via proton symport (periplasm to cytoplasm, irreversible)
   H+ [periplasm] + Uridine [periplasm] -> H+ [cytosol] + Uridine [cytosol]
   Note: PROTEIN_ASSOCIATION: null
PROTEIN_CLASS: null
SOURCE: Opt208964
DGR: 0
DGR_ERROR: 2
KEGG: null
METACYC: null
BIGG: FUI1_1|FUI1_2|FUI1_3|URIt2|URIt2r
IMO1056: null
KEGG_PATHWAY: null
METACYC_PATHWAY: null
MODELSEED_PATHWAY: null
REFERENCES: null

4. Hypoxanthine transport via proton symport (periplasm to cytoplasm, reversible)
   H+ [periplasm] + HYXN [periplasm] <-> H+ [cytosol] + HYXN [cytosol]
   Genes: (PA1519) or (PA4719)
   Note: PROTEIN_ASSOCIATION: PA1519 or PA4719
PROTEIN_CLASS: 2.A.1.40
SOURCE: Opt208964
DGR: 0
DGR_ERROR: 2
KEGG: null
METACYC: TRANS-RXNBWI-115572.ce.maizeexp.HYPOXANTHINE_HYPOXANTHINE
BIGG: HXANt2|HXANt2r|U201
IMO1056: null
KEGG_PATHWAY: null
METACYC_PATHWAY: null
MODELSEED_PATHWAY: null
REFERENCES: null

5. Xanthine transport via proton symport (periplasm to cytoplasm, reversible), EC 2.A.40.-.-
   H+ [periplasm] + XAN [periplasm] <-> H+ [cytosol] + XAN [cytosol]
   Genes: (PA0166) or (PA0352) or (PA1507) or (PA1519) or (PA2938) or (PA4719)
   Note: PROTEIN_ASSOCIATION: PA0166 or PA0352 or PA1507 or PA1519 or PA2938 or PA4719
PROTEIN_CLASS: 2.A.40.4.2|2.A.40|2.A.1.40
SOURCE: iMO1056|Opt208964
DGR: 0
DGR_ERROR: 2
KEGG: null
METACYC: TRANS-RXN-206.ce
BIGG: XANt2|XANt6
IMO1056: XANt2
KEGG_PATHWAY: null
METACYC_PATHWAY: null
MODELSEED_PATHWAY: null
REFERENCES: null

6. Guanine import via proton symport (periplasm to cytoplasm, irreversible)
   H+ [periplasm] + Guanine [periplasm] -> H+ [cytosol] + Guanine [cytosol]
   Note: PROTEIN_ASSOCIATION: null
PROTEIN_CLASS: null
SOURCE: Opt208964
DGR: 0
DGR_ERROR: 2
KEGG: null
METACYC: TRANS-RXNBWI-115572.ce.maizeexp.GUANINE_GUANINE
BIGG: FCY21_3|FCY22_3|FCY2_3|GUAt2|GUAt2r|YGL186C_3
IMO1056: null
KEGG_PATHWAY: null
METACYC_PATHWAY: null
MODELSEED_PATHWAY: null
REFERENCES: null

7. Guanosine import via proton symport (periplasm to cytoplasm, irreversible)
   H+ [periplasm] + Guanosine [periplasm] -> H+ [cytosol] + Guanosine [cytosol]
   Note: PROTEIN_ASSOCIATION: null
PROTEIN_CLASS: null
SOURCE: Opt208964
DGR: 0
DGR_ERROR: 2
KEGG: null
METACYC: TRANS-RXNBWI-115572.ce.maizeexp.GUANOSINE_GUANOSINE
BIGG: GSNt2|GSNt2r|U175|U192
IMO1056: null
KEGG_PATHWAY: null
METACYC_PATHWAY: null
MODELSEED_PATHWAY: null
REFERENCES: null

8. Sodium transport via proton antiport (periplasm to cytoplasm, reversible)
   Na+ [cytosol] + H+ [periplasm] <-> H+ [cytosol] + Na+ [periplasm]
   Genes: (nhaB [PA1820]) or (PA2135) or (PA2653) or (PA3660) or (PA3739) or (nhaP [PA3887]) or (PA5021) or (PA5529) or (PA1054 and PA1055 and PA1056 and PA1057 and PA1058 and PA1059)
   Note: PROTEIN_ASSOCIATION: (PA1054 and PA1055 and PA1056 and PA1057 and PA1058 and PA1059) or NhaB or PA2135 or PA2653 or PA3660 or PA3739 or NhaP or PA5021 or PA5529
PROTEIN_CLASS: 2.A.63.1|2.A.37|2.A.34.1|2.A.36|2.A.36.6
SOURCE: iMO1056|Opt208964
DGR: 0
DGR_ERROR: 2
KEGG: null
METACYC: TRANS-RXNAVI-27775.ce
BIGG: NAt3|NAt3_1|NAt7|NHA1
IMO1056: NAt7
KEGG_PATHWAY: null
METACYC_PATHWAY: null
MODELSEED_PATHWAY: null
REFERENCES: null

9. Citrate transport via proton symport (periplasm to cytoplasm, reversible), EC 2.A.1.6.-
   H+ [periplasm] + Citrate [periplasm] <-> H+ [cytosol] + Citrate [cytosol]
   Genes: citA [PA5476]
   Note: PROTEIN_ASSOCIATION: CitA
PROTEIN_CLASS: 2.A.1
SOURCE: iMO1056|Opt208964
DGR: 0
DGR_ERROR: 2
KEGG: null
METACYC: null
BIGG: CITt2|CITt2r|CITt6|U206
IMO1056: CITt6
KEGG_PATHWAY: null
METACYC_PATHWAY: null
MODELSEED_PATHWAY: null
REFERENCES: null

10. Citrate import via magnesium/proton symport (periplasm to cytoplasm, irreversible)
   H+ [periplasm] + Citrate [periplasm] + Mg [periplasm] -> H+ [cytosol] + Citrate [cytosol] + Mg [cytosol]
   Genes: (PA5468) or (citA [PA5476])
   Note: PROTEIN_ASSOCIATION: PA5468 or CitA
PROTEIN_CLASS: 2.A.11
SOURCE: iMO1056
DGR: 0
DGR_ERROR: 2
KEGG: null
METACYC: null
BIGG: null
IMO1056: CITt10
KEGG_PATHWAY: null
METACYC_PATHWAY: null
MODELSEED_PATHWAY: null
REFERENCES: null

11. L-Alaninie transport via sodium symport (periplasm to cytoplasm, reversible)
   L-Alanine [periplasm] + Na+ [periplasm] <-> L-Alanine [cytosol] + Na+ [cytosol]
   Genes: (PA2252) or (PA2533) or (PA3641)
   Note: PROTEIN_ASSOCIATION: PA2252 or PA2533 or PA3641
PROTEIN_CLASS: 2.A.25
SOURCE: iMO1056
DGR: 0
DGR_ERROR: 2
KEGG: null
METACYC: null
BIGG: ALAt4|ALAt4r|ALAt7
IMO1056: ALAt7
KEGG_PATHWAY: null
METACYC_PATHWAY: null
MODELSEED_PATHWAY: null
REFERENCES: null

12. L-Alanine transport via proton symport (periplasm to cytoplasm, reversible)
   L-Alanine [periplasm] + H+ [periplasm] <-> L-Alanine [cytosol] + H+ [cytosol]
   Genes: (PA2252) or (PA2533) or (PA3641)
   Note: PROTEIN_ASSOCIATION: PA2252 or PA2533 or PA3641
PROTEIN_CLASS: 2.A.25
SOURCE: Opt208964
DGR: 0
DGR_ERROR: 2
KEGG: null
METACYC: TRANS-RXNBWI-115637.ce.maizeexp.L-ALPHA-ALANINE_L-ALPHA-ALANINE
BIGG: AGP1_2|ALAt2|ALAt2r|DIP5_2|GAP1_2|PUT4_1|TAT2_1
IMO1056: null
KEGG_PATHWAY: null
METACYC_PATHWAY: null
MODELSEED_PATHWAY: null
REFERENCES: null

13. L-Aspartate transport via proton symport (periplasm to cytoplasm, reversible)
   L-Aspartate [periplasm] + H+ [periplasm] <-> L-Aspartate [cytosol] + H+ [cytosol]
   Genes: gltP [PA5479]
   Note: PROTEIN_ASSOCIATION: GltP
PROTEIN_CLASS: 2.A.23.1.1|2.A.23.1.2
SOURCE: iMO1056|Opt208964
DGR: 0
DGR_ERROR: 2
KEGG: null
METACYC: TRANS-RXNAVI-26536.ce.brachyexp.L-ASPARTATE_L-ASPARTATE
BIGG: AGP3_2|ASPt2|ASPt2r|ASPt6|DIP5_4|GAP1_5
IMO1056: ASPt6
KEGG_PATHWAY: null
METACYC_PATHWAY: null
MODELSEED_PATHWAY: null
REFERENCES: null

14. L-Proline transport via sodium symport (periplasm to cytoplasm, reversible)
   L-Proline [periplasm] + Na+ [periplasm] <-> L-Proline [cytosol] + Na+ [cytosol]
   Genes: putP [PA0783]
   Note: PROTEIN_ASSOCIATION: PutP
PROTEIN_CLASS: 2.A.21.2
SOURCE: Opt208964
DGR: 0
DGR_ERROR: 2
KEGG: null
METACYC: null
BIGG: PROt4|PROt4r
IMO1056: null
KEGG_PATHWAY: null
METACYC_PATHWAY: null
MODELSEED_PATHWAY: null
REFERENCES: null

15. L-Leucine import via sodium symport (periplasm to cytoplasm, irreversible)
   L-Leucine [periplasm] + Na+ [periplasm] -> L-Leucine [cytosol] + Na+ [cytosol]
   Genes: (braB [PA1590]) or (braZ [PA1971])
   Note: PROTEIN_ASSOCIATION: BraB or BraZ
PROTEIN_CLASS: 2.A.26
SOURCE: iMO1056
DGR: 0
DGR_ERROR: 2
KEGG: null
METACYC: null
BIGG: LEUt2na|LEUt4
IMO1056: LEUt2na
KEGG_PATHWAY: null
METACYC_PATHWAY: null
MODELSEED_PATHWAY: null
REFERENCES: null

16. L-Leucine transport via proton symport (periplasm to cytoplasm, reversible)
   H+ [periplasm] + L-Leucine [periplasm] <-> H+ [cytosol] + L-Leucine [cytosol]
   Genes: (braB [PA1590]) or (braZ [PA1971])
   Note: PROTEIN_ASSOCIATION: BraB or BraZ
PROTEIN_CLASS: 2.A.26
SOURCE: iMO1056|Opt208964
DGR: 0
DGR_ERROR: 2
KEGG: null
METACYC: TRANS-RXNAVI-26536.ce.brachyexp.LEU_LEU
BIGG: AGP1_7|BAP2_3|BAP3_3|GAP1_11|GNP1_4|LEUt2|LEUt2r|TAT1_2|VAP1_4
IMO1056: LEUt2
KEGG_PATHWAY: null
METACYC_PATHWAY: null
MODELSEED_PATHWAY: null
REFERENCES: null

17. L-Isoleucine import via sodium symport (periplasm to cytoplasm, irreversible)
   L-Isoleucine [periplasm] + Na+ [periplasm] -> L-Isoleucine [cytosol] + Na+ [cytosol]
   Genes: (braB [PA1590]) or (braZ [PA1971])
   Note: PROTEIN_ASSOCIATION: BraB or BraZ
PROTEIN_CLASS: 2.A.26
SOURCE: iMO1056
DGR: 0
DGR_ERROR: 2
KEGG: null
METACYC: null
BIGG: ILEt2na|ILEt4
IMO1056: ILEt2na
KEGG_PATHWAY: null
METACYC_PATHWAY: null
MODELSEED_PATHWAY: null
REFERENCES: null

18. L-Valine import via sodium symport (periplasm to cytoplasm, irreversible)
   L-Valine [periplasm] + Na+ [periplasm] -> L-Valine [cytosol] + Na+ [cytosol]
   Genes: (braB [PA1590]) or (braZ [PA1971])
   Note: PROTEIN_ASSOCIATION: BraB or BraZ
PROTEIN_CLASS: 2.A.26
SOURCE: iMO1056
DGR: 0
DGR_ERROR: 2
KEGG: null
METACYC: null
BIGG: VALt2na|VALt4
IMO1056: VALt2na
KEGG_PATHWAY: null
METACYC_PATHWAY: null
MODELSEED_PATHWAY: null
REFERENCES: null

19. L-Valine transport via proton symport (periplasm to cytoplasm, reversible)
   H+ [periplasm] + L-Valine [periplasm] <-> H+ [cytosol] + L-Valine [cytosol]
   Genes: (braB [PA1590]) or (braZ [PA1971])
   Note: PROTEIN_ASSOCIATION: BraB or BraZ
PROTEIN_CLASS: 2.A.26
SOURCE: Opt208964
DGR: 0
DGR_ERROR: 2
KEGG: null
METACYC: TRANS-RXNBWI-115637.ce.maizeexp.VAL_VAL
BIGG: AGP1_11|BAP2_8|BAP3_8|GAP1_17|VALt2|VALt2r|VAP1_7
IMO1056: null
KEGG_PATHWAY: null
METACYC_PATHWAY: null
MODELSEED_PATHWAY: null
REFERENCES: null

20. L-Isoleucine import via proton symport (periplasm to cytoplasm, irreversible)
   H+ [periplasm] + L-Isoleucine [periplasm] -> H+ [cytosol] + L-Isoleucine [cytosol]
   Genes: (braB [PA1590]) or (braZ [PA1971])
   Note: PROTEIN_ASSOCIATION: BraB or BraZ
PROTEIN_CLASS: 2.A.26
SOURCE: iMO1056|Opt208964
DGR: 0
DGR_ERROR: 2
KEGG: null
METACYC: TRANS-RXNAVI-26536.ce.brachyexp.ILE_ILE
BIGG: AGP1_6|BAP2_2|BAP3_2|GAP1_10|ILEt2|ILEt2r|TAT1_1|VAP1_3
IMO1056: ILEt2
KEGG_PATHWAY: null
METACYC_PATHWAY: null
MODELSEED_PATHWAY: null
REFERENCES: null

21. L-Glutamate transport via proton symport (periplasm to cytoplasm, reversible)
   L-Glutamate [periplasm] + H+ [periplasm] <-> L-Glutamate [cytosol] + H+ [cytosol]
   Genes: gltP [PA5479]
   Note: PROTEIN_ASSOCIATION: GltP
PROTEIN_CLASS: 2.A.23.1.1|2.A.23.1.2
SOURCE: iMO1056|Opt208964
DGR: 0
DGR_ERROR: 2
KEGG: null
METACYC: TRANS-RXNAVI-26536.ce.brachyexp.GLT_GLT
BIGG: GLUt2|GLUt2r|GLUt6
IMO1056: GLUt2|GLUt6
KEGG_PATHWAY: null
METACYC_PATHWAY: null
MODELSEED_PATHWAY: null
REFERENCES: null

22. L-Glutamate import via sodium symport (periplasm to cytoplasm, irreversible)
   L-Glutamate [periplasm] + Na+ [periplasm] -> L-Glutamate [cytosol] + Na+ [cytosol]
   Genes: gltS [PA3176]
   Note: PROTEIN_ASSOCIATION: GltS
PROTEIN_CLASS: 2.A.27
SOURCE: iMO1056|Opt208964
DGR: 0
DGR_ERROR: 2
KEGG: null
METACYC: null
BIGG: GLUt4|GLUt4i
IMO1056: GLUt4i
KEGG_PATHWAY: null
METACYC_PATHWAY: null
MODELSEED_PATHWAY: null
REFERENCES: null

23. L-Threonine transport via proton symport (periplasm to cytoplasm, reversible)
   H+ [periplasm] + L-Threonine [periplasm] <-> H+ [cytosol] + L-Threonine [cytosol]
   Genes: PA1620
   Note: PROTEIN_ASSOCIATION: PA1620
PROTEIN_CLASS: null
SOURCE: Opt208964
DGR: 0
DGR_ERROR: 2
KEGG: null
METACYC: TRANS-RXNAVI-26536.ce.brachyexp.THR_THR
BIGG: AGP1_13|GAP1_19|GNP1_7|TAT1_5|THRt2|THRt2r
IMO1056: null
KEGG_PATHWAY: null
METACYC_PATHWAY: null
MODELSEED_PATHWAY: null
REFERENCES: null

24. L-Tyrosine transport via proton symport (periplasm to cytoplasm, reversible), EC 2.A.3.1.-
   H+ [periplasm] + L-Tyrosine [periplasm] <-> H+ [cytosol] + L-Tyrosine [cytosol]
   Genes: (aroP2 [PA0866]) or (aroP1 [PA3000])
   Note: PROTEIN_ASSOCIATION: AroP2 or AroP1
PROTEIN_CLASS: 2.A.3.1.3
SOURCE: iMO1056|Opt208964
DGR: 0
DGR_ERROR: 2
KEGG: null
METACYC: TRANS-RXNAVI-26536.ce.brachyexp.TYR_TYR
BIGG: AGP1_10|BAP2_7|BAP3_7|GAP1_16|TAT1_4|TAT2_6|TYRt2|TYRt2r|TYRt6i|VAP1_6
IMO1056: TYRt6i
KEGG_PATHWAY: null
METACYC_PATHWAY: null
MODELSEED_PATHWAY: null
REFERENCES: null

25. L-Phenylalanine transport via proton symport (periplasm to cytoplasm, reversible), EC 2.A.3.1.-
   L-Phenylalanine [periplasm] + H+ [periplasm] <-> L-Phenylalanine [cytosol] + H+ [cytosol]
   Genes: (aroP2 [PA0866]) or (aroP1 [PA3000])
   Note: PROTEIN_ASSOCIATION: AroP2 or AroP1
PROTEIN_CLASS: 2.A.3.1.3
SOURCE: iMO1056|Opt208964
DGR: 0
DGR_ERROR: 2
KEGG: null
METACYC: TRANS-RXNAVI-26536.ce.brachyexp.PHE_PHE
BIGG: AGP1_9|BAP2_5|BAP3_5|GAP1_13|PHEt2|PHEt2r|PHEt6|PHEt6i|TAT2_4
IMO1056: PHEt6|PHEt6i
KEGG_PATHWAY: null
METACYC_PATHWAY: null
MODELSEED_PATHWAY: null
REFERENCES: null

26. L-Serine transport via proton symport (periplasm to cytoplasm, reversible), EC 2.A.42.-.-
   L-Serine [periplasm] + H+ [periplasm] <-> L-Serine [cytosol] + H+ [cytosol]
   Genes: PA0789
   Note: PROTEIN_ASSOCIATION: PA0789
PROTEIN_CLASS: 2.A.3.1
SOURCE: Opt208964
DGR: 0
DGR_ERROR: 2
KEGG: null
METACYC: TRANS-RXNBWI-115637.ce.maizeexp.SER_SER
BIGG: AGP1_12|AGP3_3|DIP5_7|GAP1_18|GNP1_6|SERt2|SERt2r|SERt6
IMO1056: null
KEGG_PATHWAY: null
METACYC_PATHWAY: null
MODELSEED_PATHWAY: null
REFERENCES: null

27. Phosphate import via proton symport (periplasm to cytoplasm, irreversible), EC 2.A.20.-.-
   Phosphate [periplasm] + H+ [periplasm] -> Phosphate [cytosol] + H+ [cytosol]
   Genes: (PA0450) or (PA4292) or (PA5207)
   Note: PROTEIN_ASSOCIATION: PA4292 or PA0450 or PA5207
PROTEIN_CLASS: 2.A.20
SOURCE: iMO1056|Opt208964
DGR: 0
DGR_ERROR: 2
KEGG: null
METACYC: null
BIGG: PHO84|PHO90|PHO91|PIt2r|PIt6|PIt6i
IMO1056: PIt6
KEGG_PATHWAY: null
METACYC_PATHWAY: null
MODELSEED_PATHWAY: null
REFERENCES: null

28. Inosine import via proton symport (periplasm to cytoplasm, irreversible)
   H+ [periplasm] + Inosine [periplasm] -> H+ [cytosol] + Inosine [cytosol]
   Note: PROTEIN_ASSOCIATION: null
PROTEIN_CLASS: null
SOURCE: Opt208964
DGR: 0
DGR_ERROR: 2
KEGG: null
METACYC: TRANS-RXNBWI-115572.ce.maizeexp.INOSINE_INOSINE
BIGG: INSt2|INSt2r|U177|U194
IMO1056: null
KEGG_PATHWAY: null
METACYC_PATHWAY: null
MODELSEED_PATHWAY: null
REFERENCES: null

29. Adenosine import via proton symport (periplasm to cytoplasm, irreversible)
   H+ [periplasm] + Adenosine [periplasm] -> H+ [cytosol] + Adenosine [cytosol]
   Note: PROTEIN_ASSOCIATION: null
PROTEIN_CLASS: null
SOURCE: Opt208964
DGR: 0
DGR_ERROR: 2
KEGG: null
METACYC: TRANS-RXN-203.ce
BIGG: ADNt2|ADNt2r|U174|U185|U191
IMO1056: null
KEGG_PATHWAY: null
METACYC_PATHWAY: null
MODELSEED_PATHWAY: null
REFERENCES: null

30. Pyruvate transport via proton symport (periplasm to cytoplasm, reversible)
   Pyruvate [cytosol] + H+ [cytosol] <-> Pyruvate [periplasm] + H+ [periplasm]
   Note: PROTEIN_ASSOCIATION: null
PROTEIN_CLASS: null
SOURCE: iMO1056|Opt208964
DGR: 0
DGR_ERROR: 2
KEGG: null
METACYC: null
BIGG: JEN1_2|PYRt2|PYRt2r
IMO1056: PYRt2
KEGG_PATHWAY: null
METACYC_PATHWAY: null
MODELSEED_PATHWAY: null
REFERENCES: null

31. GMP transport via proton symport (periplasm to cytoplasm, reversible)
   H+ [cytosol] + GMP [cytosol] <-> H+ [periplasm] + GMP [periplasm]
   Note: PROTEIN_ASSOCIATION: null
PROTEIN_CLASS: null
SOURCE: Opt208964
DGR: 0
DGR_ERROR: 2
KEGG: null
METACYC: TRANS-RXNBWI-115572.ce.maizeexp.GMP_GMP
BIGG: null
IMO1056: null
KEGG_PATHWAY: null
METACYC_PATHWAY: null
MODELSEED_PATHWAY: null
REFERENCES: null

32. 2-Phosphoglycolate transport via proton symport (periplasm to cytoplasm, reversible)
   H+ [cytosol] + 2-Phosphoglycolate [cytosol] <-> H+ [periplasm] + 2-Phosphoglycolate [periplasm]
   Note: PROTEIN_ASSOCIATION: null
PROTEIN_CLASS: null
SOURCE: Opt208964
DGR: 0
DGR_ERROR: 2
KEGG: null
METACYC: null
BIGG: null
IMO1056: null
KEGG_PATHWAY: null
METACYC_PATHWAY: null
MODELSEED_PATHWAY: null
REFERENCES: null

33. D-Glycerate 2-phosphate transport via proton symport (periplasm to cytoplasm, reversible)
   H+ [cytosol] + 2-Phospho-D-glycerate [cytosol] <-> H+ [periplasm] + 2-Phospho-D-glycerate [periplasm]
   Note: PROTEIN_ASSOCIATION: null
PROTEIN_CLASS: null
SOURCE: Opt208964
DGR: 0
DGR_ERROR: 2
KEGG: null
METACYC: null
BIGG: null
IMO1056: null
KEGG_PATHWAY: null
METACYC_PATHWAY: null
MODELSEED_PATHWAY: null
REFERENCES: null

34. 3'-AMP transport via proton symport (periplasm to cytoplasm, reversible)
   H+ [cytosol] + 3'-AMP [cytosol] <-> H+ [periplasm] + 3'-AMP [periplasm]
   Note: PROTEIN_ASSOCIATION: null
PROTEIN_CLASS: null
SOURCE: Opt208964
DGR: 0
DGR_ERROR: 2
KEGG: null
METACYC: null
BIGG: null
IMO1056: null
KEGG_PATHWAY: null
METACYC_PATHWAY: null
MODELSEED_PATHWAY: null
REFERENCES: null

35. 3'-CMP transport via proton symport (periplasm to cytoplasm, reversible)
   H+ [cytosol] + 3'-CMP [cytosol] <-> H+ [periplasm] + 3'-CMP [periplasm]
   Note: PROTEIN_ASSOCIATION: null
PROTEIN_CLASS: null
SOURCE: Opt208964
DGR: 0
DGR_ERROR: 2
KEGG: null
METACYC: null
BIGG: null
IMO1056: null
KEGG_PATHWAY: null
METACYC_PATHWAY: null
MODELSEED_PATHWAY: null
REFERENCES: null

36. Guanosine 3'-phsophate transport via proton symport (periplasm to cytoplasm, reversible)
   H+ [cytosol] + Gp [cytosol] <-> H+ [periplasm] + Gp [periplasm]
   Note: PROTEIN_ASSOCIATION: null
PROTEIN_CLASS: null
SOURCE: Opt208964
DGR: 0
DGR_ERROR: 2
KEGG: null
METACYC: null
BIGG: null
IMO1056: null
KEGG_PATHWAY: null
METACYC_PATHWAY: null
MODELSEED_PATHWAY: null
REFERENCES: null

37. 3-Phospho-D-glycerate transport via proton symport (periplasm to cytoplasm, reversible)
   H+ [cytosol] + 3-Phosphoglycerate [cytosol] <-> H+ [periplasm] + 3-Phosphoglycerate [periplasm]
   Note: PROTEIN_ASSOCIATION: null
PROTEIN_CLASS: null
SOURCE: Opt208964
DGR: 0
DGR_ERROR: 2
KEGG: null
METACYC: null
BIGG: null
IMO1056: null
KEGG_PATHWAY: null
METACYC_PATHWAY: null
MODELSEED_PATHWAY: null
REFERENCES: null

38. 3'-UMP transport via proton symport (periplasm to cytoplasm, reversible)
   H+ [cytosol] + 3'-UMP [cytosol] <-> H+ [periplasm] + 3'-UMP [periplasm]
   Note: PROTEIN_ASSOCIATION: null
PROTEIN_CLASS: null
SOURCE: Opt208964
DGR: 0
DGR_ERROR: 2
KEGG: null
METACYC: null
BIGG: null
IMO1056: null
KEGG_PATHWAY: null
METACYC_PATHWAY: null
MODELSEED_PATHWAY: null
REFERENCES: null

39. 6-Phospho-D-gluconate transport via proton symport (periplasm to cytoplasm, reversible)
   H+ [cytosol] + 6-Phospho-D-gluconate [cytosol] <-> H+ [periplasm] + 6-Phospho-D-gluconate [periplasm]
   Note: PROTEIN_ASSOCIATION: null
PROTEIN_CLASS: null
SOURCE: Opt208964
DGR: 0
DGR_ERROR: 2
KEGG: null
METACYC: null
BIGG: null
IMO1056: null
KEGG_PATHWAY: null
METACYC_PATHWAY: null
MODELSEED_PATHWAY: null
REFERENCES: null

40. Acetoacetate transport via proton symport (periplasm to cytoplasm, reversible)
   H+ [periplasm] + Acetoacetate [periplasm] <-> H+ [cytosol] + Acetoacetate [cytosol]
   Genes: PA2002
   Note: PROTEIN_ASSOCIATION: PA2002
PROTEIN_CLASS: 2.A.73.1
SOURCE: Opt208964
DGR: 0
DGR_ERROR: 2
KEGG: null
METACYC: null
BIGG: ACACt2
IMO1056: null
KEGG_PATHWAY: null
METACYC_PATHWAY: null
MODELSEED_PATHWAY: null
REFERENCES: null

41. Acetate transport via proton symport (periplasm to cytoplasm, reversible), EC 2.A.1.13.-
   Acetate [periplasm] + H+ [periplasm] <-> Acetate [cytosol] + H+ [cytosol]
   Genes: PA3234
   Note: PROTEIN_ASSOCIATION: PA3234
PROTEIN_CLASS: 2.A.21.7
SOURCE: iMO1056|Opt208964
DGR: 0
DGR_ERROR: 2
KEGG: null
METACYC: null
BIGG: ACt2r|ACt6|ADY2|BPH1
IMO1056: ACt6
KEGG_PATHWAY: null
METACYC_PATHWAY: null
MODELSEED_PATHWAY: null
REFERENCES: null

42. Adenine transport via proton symport (periplasm to cytoplasm, reversible)
   H+ [cytosol] + Adenine [cytosol] <-> H+ [periplasm] + Adenine [periplasm]
   Note: PROTEIN_ASSOCIATION: null
PROTEIN_CLASS: null
SOURCE: Opt208964
DGR: 0
DGR_ERROR: 2
KEGG: null
METACYC: TRANS-RXN-198.ce
BIGG: ADEt2|ADEt2ir|ADEt2r|FCY21_2|FCY22_2|FCY2_2|YGL186C_2
IMO1056: null
KEGG_PATHWAY: null
METACYC_PATHWAY: null
MODELSEED_PATHWAY: null
REFERENCES: null

43. 2-Oxoglutarate transport via proton symport (periplasm to cytoplasm, reversible), EC 2.A.1.6.-
   2-Oxoglutarate [periplasm] + H+ [periplasm] <-> 2-Oxoglutarate [cytosol] + H+ [cytosol]
   Genes: PA5530
   Note: PROTEIN_ASSOCIATION: PA5530
PROTEIN_CLASS: 2.A.1.6.2
SOURCE: iMO1056|Opt208964
DGR: 0
DGR_ERROR: 2
KEGG: null
METACYC: null
BIGG: AKGt2|AKGt2r|AKGt6|U213
IMO1056: AKGt2|AKGt6
KEGG_PATHWAY: null
METACYC_PATHWAY: null
MODELSEED_PATHWAY: null
REFERENCES: null

44. D-alanine transport via proton symport (periplasm to cytoplasm, reversible), EC 2.A.3.1.-
   H+ [periplasm] + D-Alanine [periplasm] <-> H+ [cytosol] + D-Alanine [cytosol]
   Genes: (PA2252) or (PA2533) or (PA3641)
   Note: PROTEIN_ASSOCIATION: PA2252 or PA2533 or PA3641
PROTEIN_CLASS: 2.A.25
SOURCE: iMO1056|Opt208964
DGR: 0
DGR_ERROR: 2
KEGG: null
METACYC: null
BIGG: ALA_Dt2|ALA_Dt6|DALAt2|DALAt2r
IMO1056: ALA_Dt6
KEGG_PATHWAY: null
METACYC_PATHWAY: null
MODELSEED_PATHWAY: null
REFERENCES: null

45. Beta-Alanine import via proton symport (periplasm to cytoplasm, irreversible)
   H+ [periplasm] + beta-Alanine [periplasm] -> H+ [cytosol] + beta-Alanine [cytosol]
   Genes: (PA2252) or (PA2533) or (PA3641)
   Note: PROTEIN_ASSOCIATION: PA2252 or PA2533 or PA3641
PROTEIN_CLASS: 2.A.25
SOURCE: iMO1056
DGR: 0
DGR_ERROR: 2
KEGG: null
METACYC: null
BIGG: BALAt2r|ala-Bt2
IMO1056: ala-Bt2
KEGG_PATHWAY: null
METACYC_PATHWAY: null
MODELSEED_PATHWAY: null
REFERENCES: null

46. AMP transport via proton symport (periplasm to cytoplasm, reversible)
   AMP [cytosol] + H+ [cytosol] <-> AMP [periplasm] + H+ [periplasm]
   Note: PROTEIN_ASSOCIATION: null
PROTEIN_CLASS: null
SOURCE: Opt208964
DGR: 0
DGR_ERROR: 2
KEGG: null
METACYC: TRANS-RXNBWI-115572.ce.maizeexp.AMP_AMP
BIGG: null
IMO1056: null
KEGG_PATHWAY: null
METACYC_PATHWAY: null
MODELSEED_PATHWAY: null
REFERENCES: null

47. L-arginine phosphate transport via proton symport (periplasm to cytoplasm, reversible)
   H+ [cytosol] + Phosphoarginine [cytosol] <-> H+ [periplasm] + Phosphoarginine [periplasm]
   Note: PROTEIN_ASSOCIATION: null
PROTEIN_CLASS: null
SOURCE: Opt208964
DGR: 0
DGR_ERROR: 2
KEGG: null
METACYC: null
BIGG: null
IMO1056: null
KEGG_PATHWAY: null
METACYC_PATHWAY: null
MODELSEED_PATHWAY: null
REFERENCES: null

48. L-asparagine transport via proton symport (periplasm to cytoplasm, reversible)
   H+ [periplasm] + L-Asparagine [periplasm] <-> H+ [cytosol] + L-Asparagine [cytosol]
   Note: PROTEIN_ASSOCIATION: null
PROTEIN_CLASS: null
SOURCE: Opt208964
DGR: 0
DGR_ERROR: 2
KEGG: null
METACYC: TRANS-RXNBWI-115637.ce.maizeexp.ASN_ASN
BIGG: AGP1_3|ASNt2|ASNt2r|DIP5_3|GAP1_4|GNP1_1
IMO1056: null
KEGG_PATHWAY: null
METACYC_PATHWAY: null
MODELSEED_PATHWAY: null
REFERENCES: null

49. Butanediol transport via proton symport (periplasm to cytoplasm, reversible)
   H+ [cytosol] + BDOH [cytosol] <-> H+ [periplasm] + BDOH [periplasm]
   Note: PROTEIN_ASSOCIATION: null
PROTEIN_CLASS: null
SOURCE: iMO1056
DGR: 0
DGR_ERROR: 2
KEGG: null
METACYC: null
BIGG: null
IMO1056: BTDt6-RR
KEGG_PATHWAY: null
METACYC_PATHWAY: null
MODELSEED_PATHWAY: null
REFERENCES: null

50. Cadminum transport via proton/potassium antiport (periplasm to cytoplasm, reversible)
   H+ [cytosol] + K+ [cytosol] + Cd2+ [periplasm] <-> Cd2+ [cytosol] + H+ [periplasm] + K+ [periplasm]
   Genes: PA0397
   Note: PROTEIN_ASSOCIATION: PA0397
PROTEIN_CLASS: 2.A.4.1
SOURCE: Opt208964
DGR: 0
DGR_ERROR: 2
KEGG: null
METACYC: null
BIGG: null
IMO1056: null
KEGG_PATHWAY: null
METACYC_PATHWAY: null
MODELSEED_PATHWAY: null
REFERENCES: null

51. CMP transport via proton symport (periplasm to cytoplasm, reversible)
   CMP [cytosol] + H+ [cytosol] <-> CMP [periplasm] + H+ [periplasm]
   Note: PROTEIN_ASSOCIATION: null
PROTEIN_CLASS: null
SOURCE: Opt208964
DGR: 0
DGR_ERROR: 2
KEGG: null
METACYC: TRANS-RXNAVI-27988.ce.brachyexp.CMP_CMP
BIGG: null
IMO1056: null
KEGG_PATHWAY: null
METACYC_PATHWAY: null
MODELSEED_PATHWAY: null
REFERENCES: null

52. Cytosine transport via proton symport (periplasm to cytoplasm, reversible)
   H+ [periplasm] + Cytosine [periplasm] <-> H+ [cytosol] + Cytosine [cytosol]
   Genes: (codB [PA0438]) or (PA0443) or (PA0476) or (PA1419) or (PA2073) or (PA5099)
   Note: PROTEIN_ASSOCIATION: CodB or PA0443 or PA0476 or PA5099 or PA2073 or PA1419
PROTEIN_CLASS: 2.A.39.1|2.A.39
SOURCE: iMO1056|Opt208964
DGR: 0
DGR_ERROR: 2
KEGG: null
METACYC: TRANS-RXN-199.ce
BIGG: CSNt2|FCY21_1|FCY22_1|FCY2_1|YGL186C_1
IMO1056: CSNt2
KEGG_PATHWAY: null
METACYC_PATHWAY: null
MODELSEED_PATHWAY: null
REFERENCES: null

53. Ethanolamine transport via proton symport (periplasm to cytoplasm, reversible), EC 2.A.3.5.-
   H+ [periplasm] + Aminoethanol [periplasm] <-> H+ [cytosol] + Aminoethanol [cytosol]
   Note: PROTEIN_ASSOCIATION: null
PROTEIN_CLASS: null
SOURCE: Opt208964
DGR: 0
DGR_ERROR: 2
KEGG: null
METACYC: null
BIGG: ETHAt6
IMO1056: null
KEGG_PATHWAY: null
METACYC_PATHWAY: null
MODELSEED_PATHWAY: null
REFERENCES: null

54. Fumarate transport via proton symport (periplasm to cytiplasm, reversible), EC 2.A.56.-.-
   H+ [cytosol] + Fumarate [cytosol] <-> H+ [periplasm] + Fumarate [periplasm]
   Genes: (PA3848) or (PA0884 and PA0885 and PA0886) or (PA0884 and PA0885 and PA3781) or (PA0884 and PA0885 and PA5169) or (PA0884 and PA0886 and PA3780) or (PA0884 and PA0886 and PA5168) or (PA0884 and PA3780 and PA3781) or (PA0884 and PA3780 and PA5169) or (PA0884 and PA3781 and PA5168) or (PA0884 and PA5168 and PA5169) or (PA0885 and PA0886 and PA3779) or (PA0885 and PA0886 and PA4616) or (PA0885 and PA0886 and PA5167) or (PA0885 and PA3779 and PA3781) or (PA0885 and PA3779 and PA5169) or (PA0885 and PA3781 and PA4616) or (PA0885 and PA3781 and PA5167) or (PA0885 and PA4616 and PA5169) or (PA0885 and PA5167 and PA5169) or (PA0886 and PA3779 and PA3780) or (PA0886 and PA3779 and PA5168) or (PA0886 and PA3780 and PA4616) or (PA0886 and PA3780 and PA5167) or (PA0886 and PA4616 and PA5168) or (PA0886 and PA5167 and PA5168) or (PA3779 and PA3780 and PA3781) or (PA3779 and PA3780 and PA5169) or (PA3779 and PA3781 and PA5168) or (PA3779 and PA5168 and PA5169) or (PA3780 and PA3781 and PA4616) or (PA3780 and PA3781 and PA5167) or (PA3780 and PA4616 and PA5169) or (PA3780 and PA5167 and PA5169) or (PA3781 and PA4616 and PA5168) or (PA3781 and PA5167 and PA5168) or (PA4616 and PA5168 and PA5169) or (PA5167 and PA5168 and PA5169)
   Note: PROTEIN_ASSOCIATION: (PA0886 or PA3781 or PA5169) and (PA0885 or PA3780 or PA5168) and (PA0884 or PA3779 or PA4616 or PA5167) or PA3848
PROTEIN_CLASS: 2.A.23.1.3|2.A.23.1.6|2.A.23.1.7|2.A.56.1
SOURCE: iMO1056|Opt208964
DGR: 0
DGR_ERROR: 2
KEGG: null
METACYC: null
BIGG: FUMt2r|FUMt6|U207
IMO1056: FUMt6
KEGG_PATHWAY: null
METACYC_PATHWAY: null
MODELSEED_PATHWAY: null
REFERENCES: null

55. 4-Aminobutyrate transport via proton symport (periplasm to cytoplasm, reversible)
   H+ [periplasm] + GABA [periplasm] <-> H+ [cytosol] + GABA [cytosol]
   Genes: gabP [PA0129]
   Note: PROTEIN_ASSOCIATION: GabP
PROTEIN_CLASS: 2.A.3.1.4|2.A.3.1.5
SOURCE: Opt208964
DGR: 0
DGR_ERROR: 2
KEGG: null
METACYC: null
BIGG: ABUTt2|ABUTt2r|GABAt2|PUT4_4|UGA4_1
IMO1056: null
KEGG_PATHWAY: null
METACYC_PATHWAY: null
MODELSEED_PATHWAY: null
REFERENCES: null

56. D-Gluconate import via proton symport (periplasm to cytoplasm, irreversible)
   H+ [periplasm] + GLCN [periplasm] -> H+ [cytosol] + GLCN [cytosol]
   Genes: (PA1051) or (PA2322)
   Note: PROTEIN_ASSOCIATION: PA1051 or PA2322
PROTEIN_CLASS: 2.A.8
SOURCE: iMO1056
DGR: 0
DGR_ERROR: 2
KEGG: null
METACYC: null
BIGG: GLCNt2|GLCNt2ir|GLCNt2r
IMO1056: GLCNt2ir
KEGG_PATHWAY: null
METACYC_PATHWAY: null
MODELSEED_PATHWAY: null
REFERENCES: null

57. Glucuronate transport via proton symport (periplasm to cytoplasm, reversible), EC 2.A.1.14.-
   H+ [periplasm] + Glucuronate [periplasm] <-> H+ [cytosol] + Glucuronate [cytosol]
   Genes: PA0241
   Note: PROTEIN_ASSOCIATION: PA0241
PROTEIN_CLASS: 2.A.1.14.2
SOURCE: Opt208964
DGR: 0
DGR_ERROR: 2
KEGG: null
METACYC: null
BIGG: GLCURt2|GLCURt2r
IMO1056: null
KEGG_PATHWAY: null
METACYC_PATHWAY: null
MODELSEED_PATHWAY: null
REFERENCES: null

58. Glycerol-3-phosphate transport via proton symport (periplasm to cytoplasm, reversible)
   H+ [periplasm] + Glycerol-3-phosphate [periplasm] <-> H+ [cytosol] + Glycerol-3-phosphate [cytosol]
   Genes: (PA1569) or (glpT [PA5235])
   Note: PROTEIN_ASSOCIATION: GlpT or PA1569
PROTEIN_CLASS: 2.A.1.4.3
SOURCE: Opt208964
DGR: 0
DGR_ERROR: 2
KEGG: null
METACYC: TRANS-RXNBWI-115531.ce
BIGG: null
IMO1056: null
KEGG_PATHWAY: null
METACYC_PATHWAY: null
MODELSEED_PATHWAY: null
REFERENCES: null

59. Glycine transport via proton symport (periplasm to cytoplasm, reversible), EC 2.A.3.1.-
   Glycine [periplasm] + H+ [periplasm] <-> Glycine [cytosol] + H+ [cytosol]
   Genes: (PA0789) or (PA2252) or (PA2533) or (PA3641)
   Note: PROTEIN_ASSOCIATION: PA2252 or PA2533 or PA3641 or PA0789
PROTEIN_CLASS: 2.A.25|2.A.3.1
SOURCE: Opt208964
DGR: 0
DGR_ERROR: 2
KEGG: null
METACYC: TRANS-RXNAVI-26536.ce.brachyexp.GLY_GLY
BIGG: DIP5_5|GAP1_7|GLYt2|GLYt2r|GLYt6|PUT4_2|TAT2_3
IMO1056: null
KEGG_PATHWAY: null
METACYC_PATHWAY: null
MODELSEED_PATHWAY: null
REFERENCES: null

60. Glycine transport via sodium symport (periplasm to cytoplasm, reversible)
   Glycine [periplasm] + Na+ [periplasm] <-> Glycine [cytosol] + Na+ [cytosol]
   Genes: (PA2252) or (PA2533) or (PA3641)
   Note: PROTEIN_ASSOCIATION: PA2252 or PA2533 or PA3641
PROTEIN_CLASS: 2.A.25
SOURCE: iMO1056
DGR: 0
DGR_ERROR: 2
KEGG: null
METACYC: null
BIGG: GLYt4|GLYt4r|GLYt7
IMO1056: GLYt7
KEGG_PATHWAY: null
METACYC_PATHWAY: null
MODELSEED_PATHWAY: null
REFERENCES: null

61. Potassium import via proton symport (periplasm to cytoplasm, irreversible), EC 2.A.37.-.-
   H+ [periplasm] + K+ [periplasm] -> H+ [cytosol] + K+ [cytosol]
   Genes: (kup [PA0917]) or (trkH [PA3210])
   Note: PROTEIN_ASSOCIATION: TrkH or Kup
PROTEIN_CLASS: 2.A.38.1|2.A.38.4|2.A.72
SOURCE: iMO1056
DGR: 0
DGR_ERROR: 2
KEGG: null
METACYC: TRANS-RXN-3.ce
BIGG: Kt2|Kt2i|Kt2r|Kt6|TRK1
IMO1056: Kt6
KEGG_PATHWAY: null
METACYC_PATHWAY: null
MODELSEED_PATHWAY: null
REFERENCES: null

62. Potassium transport via proton antiport (periplasm to cytoplasm, reversible), EC 2.A.37.-.-
   H+ [cytosol] + K+ [periplasm] <-> K+ [cytosol] + H+ [periplasm]
   Genes: (trkA [PA0016]) or (PA5518)
   Note: PROTEIN_ASSOCIATION: TrkA or PA5518
PROTEIN_CLASS: 2.A.38.1|2.A.38.4|2.A.37
SOURCE: Opt208964
DGR: 0
DGR_ERROR: 2
KEGG: null
METACYC: TRANS-RXNBWI-115525.ce.maizeexp.K+_K+
BIGG: Kt3|Kt3r
IMO1056: null
KEGG_PATHWAY: null
METACYC_PATHWAY: null
MODELSEED_PATHWAY: null
REFERENCES: null

63. L-Lactate transport via proton symport (periplasm to cytoplasm, reversible)
   H+ [periplasm] + L-Lactate [periplasm] <-> H+ [cytosol] + L-Lactate [cytosol]
   Genes: lldP [PA4770]
   Note: PROTEIN_ASSOCIATION: LldP
PROTEIN_CLASS: 2.A.14
SOURCE: iMO1056|Opt208964
DGR: 0
DGR_ERROR: 2
KEGG: null
METACYC: null
BIGG: L-LACt2|L-LACt2r|L-LACt4|L_LACt2r
IMO1056: L-LACt4
KEGG_PATHWAY: null
METACYC_PATHWAY: null
MODELSEED_PATHWAY: null
REFERENCES: null